halo_metacycmodel_60 (Halo-GEM): L-leucine biosynthesis
Organism: an organism that the file does not name
3 reactions and 3 genes.

- 2-oxoglutarate + L-leucine ⇌ 4-methyl-2-oxopentanoate + L-glutamate in the system. L-leucine:2-oxoglutarate aminotransferase;leucine aminotransferase;leucine transaminase (EC 2.6.1.6, 2.6.1.42), encoded by g2635.
- (2R,3S)-3-isopropylmalate ⇌ 2-isopropylmaleate + H2O in the system. (2R,3S)-3-isopropylmalate hydro-lyase (2-isopropylmaleate-forming), encoded by g3630.
- 2-isopropylmaleate + H2O ⇌ (2S)-2-isopropylmalate in the system. 3-isopropylmalate dehydratase;(2S)-2-isopropylmalate hydro-lyase (2-isopropylmaleate-forming), encoded by g3629 or g3630.